Isoquinoline alkaloid biosynthesis in Clostridium phytofermentans (strain ATCC 700394 / DSM 18823 / ISDg)
Subsystem of Path2Models BMID000000141295, a genome-scale metabolic model of Clostridium phytofermentans (strain ATCC 700394 / DSM 18823 / ISDg). It holds 3 reactions and 3 genes.
The model assigns no subsystems; reactions are grouped by the KEGG pathway of their KEGG reaction, so a group may be only a fragment of its pathway. Arrows are two-way because the pipeline did not curate directions.

- H2O + dopamine + dioxygen <-> 3,4-dihydroxyphenylacetaldehyde + NH4(+) + hydrogen peroxide in the intracellular. 4-(2-Aminoethyl)-1,2-benzenediol:oxygen oxidoreductase(deaminating)(flavin-containing) (EC 1.4.3.21, 1.4.3.4, 1.4.3.6, 1.4.9.2), encoded by Cphy_2915. KEGG R04300.
- H(+) + H2O + dioxygen + L-tyrosine zwitterion <-> H(+) + NH4(+) + 3-(4-hydroxyphenyl)pyruvate + hydrogen peroxide in the intracellular. L-Tyrosine:oxygen oxidoreductase (deaminating) (EC 1.4.3.2), encoded by Cphy_3529 or Cphy_3530. KEGG R00729.
- 2-oxoglutarate + L-tyrosine zwitterion <-> 3-(4-hydroxyphenyl)pyruvate + L-glutamate in the intracellular. L-tyrosine:2-oxoglutarate aminotransferase (EC 2.6.1.1, 2.6.1.5, 2.6.1.57, 2.6.1.9), encoded by Cphy_3530 or Cphy_3529. KEGG R00734.